Taurine and hypotaurine metabolism - Microbacterium sp. Nx66
KEGG pathway minx00430
Organism: Microbacterium sp. Nx66 (Prokaryotes > Bacteria > Actinomycetota > Microbacterium)
Derived from the reference map by orthology, which does not show that the pathway is active here.
Only part of this genome's gene assignments is listed here.
Class: Metabolism > Metabolism of other amino acids

## Phosphate acetyltransferase-acetate kinase pathway, acetyl-CoA => acetate (module M00579, complete in this genome)
1) Acetyl-CoA <=> Acetyl phosphate. Acetyl-CoA + Orthophosphate <=> CoA + Acetyl phosphate (R00230, EC 2.3.1.8). Catalysed by phosphate acetyltransferase: pta (MICNX66_2621).
2) Acetyl phosphate <=> Acetate. ATP + Acetate <=> ADP + Acetyl phosphate (R00315, EC 2.7.2.1). Catalysed by acetate kinase: ackA (MICNX66_2620).

## Further reactions
L-Cysteate => Taurine. L-Cysteate <=> Taurine + CO2 (R01682, EC 4.1.1.15). Catalysed by glutamate decarboxylase: gadB (MICNX66_3153).
2-Oxoglutarate + Taurine => L-Glutamate + Sulfoacetaldehyde. Taurine + 2-Oxoglutarate <=> Sulfoacetaldehyde + L-Glutamate (R01684, EC 2.6.1.55). Catalysed by taurine---2-oxoglutarate transaminase: MICNX66_2967.
3-Sulfino-L-alanine => Hypotaurine. 3-Sulfino-L-alanine <=> Hypotaurine + CO2 (R02466, EC 4.1.1.15). Catalysed by glutamate decarboxylase: gadB.

## Modules complete in this genome
Phosphate acetyltransferase-acetate kinase pathway, acetyl-CoA => acetate (M00579)
